starch degradation II in an organism or community that the file does not name
Subsystem of L_lactis_3A (DriesClose/Validation-PaRMMoSaHN), a genome-scale metabolic model of an organism or community that the file does not name. It holds 8 reactions and 4 genes.

- Maltose + Amylotriose <-> D-Glucose + Maltotetraose in the cytosol. Amylomaltase (maltotriose) (EC 2.4.1.25, 2.4.1.3), encoded by EABAIN_07690 or EABAIN_09055.
- Maltose + Maltotetraose <-> D-Glucose + Maltopentaose in the cytosol. Amylomaltase (maltotetraose) (EC 2.4.1.25, 2.4.1.3), encoded by EABAIN_07690 or EABAIN_09055.
- Maltose + Maltopentaose <-> D-Glucose + Maltohexaose in the cytosol. Amylomaltase (maltopentaose) (EC 2.4.1.25, 2.4.1.3), encoded by EABAIN_07690 or EABAIN_09055.
- Maltose + Maltohexaose <-> D-Glucose + Maltoheptaose in the cytosol. Amylomaltase (maltohexaose) (EC 2.4.1.25, 2.4.1.3), encoded by EABAIN_07690 or EABAIN_09055.
- 6 H2O + Maltotridecaose-e0 -> D-Glucose + 6 Maltose in the extracellular space. alpha or beta glcosidase (acting on maltotridecaose) (EC 3.2.1.1), encoded by EABAIN_06730 or EABAIN_07690 or EABAIN_09055 or EABAIN_09065.
- 3 H2O + Maltooctaose-e0 -> 4 Maltose in the extracellular space. alpha or beta glcosidase (acting on maltooctaose) (EC 3.2.1.1), encoded by EABAIN_06730 or EABAIN_07690 or EABAIN_09055 or EABAIN_09065.
- 2 H2O + Maltohexaose-e0 -> 3 Maltose in the extracellular space. alpha or beta glcosidase (acting on maltohexose) (EC 3.2.1.1), encoded by EABAIN_06730 or EABAIN_07690 or EABAIN_09055 or EABAIN_09065.
- 5 H2O + Maltoundecaose-e0 -> D-Glucose + 5 Maltose in the extracellular space. alpha or beta glcosidase (acting on maltoundecaose) (EC 3.2.1.1), encoded by EABAIN_06730 or EABAIN_07690 or EABAIN_09055 or EABAIN_09065.